Cardiolipin Biosynthesis CL(i-14:0/i-15:0/a-15:0/i-20:0)[rac] (PW538566)

Organism: Mus musculus
Category: Metabolic
Propagated by homology from PW449878

Summary:
Cardiolipin (CL) is an important component of the inner mitochondrial membrane where it constitutes about 20% of the total lipid composition. It is essential for the optimal function of numerous enzymes that are involved in mitochondrial energy metabolism (Wikipedia). Cardiolipin biosynthesis occurs mainly in the mitochondria, but there also exists an alternative synthesis route for CDP-diacylglycerol that takes place in the endoplasmic reticulum. This second route may supplement this pathway. All membrane-localized enzymes are coloured dark green in the image. First, dihydroxyacetone phosphate (or glycerone phosphate) from glycolysis is used by the cytosolic enzyme glycerol-3-phosphate dehydrogenase [NAD(+)] to synthesize sn-glycerol 3-phosphate. Second, the mitochondrial outer membrane enzyme glycerol-3-phosphate acyltransferase esterifies an acyl-group to the sn-1 position of sn-glycerol 3-phosphate to form 1-acyl-sn-glycerol 3-phosphate (lysophosphatidic acid or LPA). Third, the enzyme 1-acyl-sn-glycerol-3-phosphate acyltransferase converts LPA into phosphatidic acid (PA or 1,2-diacyl-sn-glycerol 3-phosphate) by esterifying an acyl-group to the sn-2 position of the glycerol backbone. PA is then transferred to the inner mitochondrial membrane to continue cardiolipin synthesis. Fourth, magnesium-dependent phosphatidate cytidylyltransferase catalyzes the conversion of PA into CDP-diacylglycerol. Fifth, CDP-diacylglycerol--glycerol-3-phosphate 3-phosphatidyltransferase synthesizes phosphatidylglycerophosphate (PGP). Sixth, phosphatidylglycerophosphatase and protein-tyrosine phosphatase dephosphorylates PGP to form phosphatidylglycerol (PG). Last, cardiolipin synthase catalyzes the synthesis of cardiolipin by transferring a phosphatidyl group from a second CDP-diacylglycerol to PG. It requires a divalent metal cation cofactor.

Reactions among these elements:
1. Dihydroxyacetone phosphate + NADH => Glycerol 3-phosphate + NAD; catalysed by Glycerol-3-phosphate dehydrogenase [NAD(+)], cytoplasmic (Gpd1)
2. Isotetradecanoyl-CoA + Glycerol 3-phosphate => Coenzyme A + LysoPA(i-14:0/0:0); catalysed by Glycerol-3-phosphate acyltransferase
3. LysoPA(i-14:0/0:0) + Isopentadecanoyl-CoA => PA(i-14:0/i-15:0) + Coenzyme A; catalysed by 1-Acyl-sn-glycerol-3-phosphate acyltransferase epsilon
4. Cytidine triphosphate + PA(i-14:0/i-15:0) => Pyrophosphate + CDP-DG(i-14:0/i-15:0); catalysed by Phosphatidate cytidylyltransferase 2
5. CDP-DG(i-14:0/i-15:0) + Glycerol 3-phosphate => PGP(i-14:0/i-15:0) + Cytidine monophosphate; catalysed by CDP-diacylglycerol--glycerol-3-phosphate 3-phosphatidyltransferase, mitochondrial

Proteins:
Glycerol-3-phosphate dehydrogenase [NAD(+)], cytoplasmic (Gpd1, P13707); Glycerol-3-phosphate dehydrogenase [NAD(+)], cytoplasmic (Gpd1, Q5DTS5); 1-Acyl-sn-glycerol-3-phosphate acyltransferase epsilon (Agpat5, Q9D1E8); 1-acyl-sn-glycerol-3-phosphate acyltransferase epsilon (Agpat5, Q8CGN6); Phosphatidate cytidylyltransferase 2 (Cds2, Q99L43); Phosphatidate cytidylyltransferase 2 (Cds2, Q6NSU1); CDP-diacylglycerol--glycerol-3-phosphate 3-phosphatidyltransferase, mitochondrial (Pgs1, Q8BHF7); CDP-diacylglycerol--glycerol-3-phosphate 3-phosphatidyltransferase, mitochondrial (Pgs1, Q8R4R7); Phosphatidylglycerophosphatase and protein-tyrosine phosphatase 1 (Ptpmt1, Q66GT5); Phosphatidylglycerophosphatase and protein-tyrosine phosphatase 1 (Ptpmt1, Q9D622); Glycerol-3-phosphate acyltransferase; Cardiolipin synthase

Genes in the diagram:
Gpam, Crls1

Metabolites:
CDP-DG(a-15:0/i-20:0); CDP-DG(i-14:0/i-15:0); Coenzyme A; Cytidine monophosphate; Cytidine triphosphate; Dihydroxyacetone phosphate; Glycerol 3-phosphate; Hydrogen Ion; Isopentadecanoyl-CoA; Isotetradecanoyl-CoA; LysoPA(i-14:0/0:0); NAD; NADH; PA(i-14:0/i-15:0); PG(16:0/16:0); PGP(i-14:0/i-15:0); Phosphate; Pyrophosphate; Water